A KEGG organism pathway
Organism: Cellulomonas sp. PSBB021 (Prokaryotes > Bacteria > Actinomycetota > Cellulomonas) (part 6 of 6)
Genes are placed on KEGG's reference pathway by orthology. The organism may not use every step.

Further reactions:
* Biotin <=> Biotinyl-5'-AMP. ATP + Biotin <=> Diphosphate + Biotinyl-5'-AMP (R01074, EC 6.3.4.15). Catalysed by BirA family transcriptional regulator, biotin operon repressor / biotin---[acetyl-CoA-carboxylase] ligase: CBP52_00620.
* Biotinyl-5'-AMP <=> Holo-[carboxylase]. Biotinyl-5'-AMP + Apo-[carboxylase] <=> AMP + Holo-[carboxylase] (R05145, EC 6.3.4.15). Catalysed by BirA family transcriptional regulator, biotin operon repressor / biotin---[acetyl-CoA-carboxylase] ligase: CBP52_00620.
* Urea <=> Urea-1-carboxylate. ATP + Urea + HCO3- <=> ADP + Orthophosphate + Urea-1-carboxylate (R00774, EC 6.3.4.6). Catalysed by urea/guanidine carboxylase: CBP52_16245.
* Urea <=> HCO3-. Urea + 2 H2O <=> HCO3- + 2 Ammonia (R13420, EC 3.5.1.5). Catalysed by urease subunit alpha: CBP52_16255; urease subunit gamma: CBP52_16250.
* ADP-glucose <=> alpha-Maltose 1-phosphate. ADP-glucose + D-Glucose 1-phosphate <=> ADP + alpha-Maltose 1-phosphate (R11530, EC 2.4.1.342). Catalysed by alpha-maltose-1-phosphate synthase: CBP52_03845.
* alpha-Maltose 1-phosphate <=> Amylose. alpha-Maltose 1-phosphate + Amylose(n) <=> Orthophosphate + Amylose(n+2) (R09994, EC 2.4.99.16). Catalysed by starch synthase (maltosyl-transferring): CBP52_01105.
* Starch <=> Dextrin. Starch <=> Dextrin + Maltose (R02112, EC 3.2.1.1). Catalysed by alpha-amylase: CBP52_06660, CBP52_09795; maltose alpha-D-glucosyltransferase / alpha-amylase: CBP52_01100.
* Maltodextrin <=> Maltose. Maltodextrin + H2O <=> Maltose (R11262, EC 3.2.1.1). Catalysed by alpha-amylase: CBP52_06660, CBP52_09795; maltose alpha-D-glucosyltransferase / alpha-amylase: CBP52_01100.
* Maltose <=> D-Glucose. Maltose + H2O <=> 2 D-Glucose (R00028, EC 3.2.1.20). Catalysed by alpha-glucosidase: CBP52_06630, CBP52_06655.
* Maltose <=> alpha,alpha-Trehalose (R01557, EC 5.4.99.16). Catalysed by maltose alpha-D-glucosyltransferase / alpha-amylase: CBP52_01100.
* Maltose <=> D-Glucose. Amylose + n D-Glucose <=> n Maltose (R05196, EC 2.4.1.25). Catalysed by 4-alpha-glucanotransferase: CBP52_02315.
* Maltose <=> alpha-Maltose 1-phosphate. ATP + Maltose <=> ADP + alpha-Maltose 1-phosphate (R09945, EC 2.7.1.175). Catalysed by maltokinase: CBP52_01095.
* 4a-Hydroxytetrahydrobiopterin <=> Dihydrobiopterin. 4a-Hydroxytetrahydrobiopterin <=> Dihydrobiopterin + H2O (R04734, EC 4.2.1.96). Catalysed by 4a-hydroxytetrahydrobiopterin dehydratase: CBP52_00250.
* Tetrahydrobiopterin <=> 7,8-Dihydrobiopterin. Tetrahydrobiopterin + NADP+ <=> 7,8-Dihydrobiopterin + NADPH + H+ (R11765, EC 1.5.1.3). Catalysed by dihydrofolate reductase: CBP52_03005.
* Naringenin <=> Naringenin 7-O-beta-D-glucoside. Naringenin 7-O-beta-D-glucoside + H2O <=> Naringenin + beta-D-Glucose (R13081, EC 3.2.1.21). Catalysed by beta-glucosidase: CBP52_00260, CBP52_00915, CBP52_04835; beta-glucosidase: CBP52_00955, CBP52_17320.
* (S)-4-Hydroxymandelonitrile <=> Dhurrin. Dhurrin + H2O <=> (S)-4-Hydroxymandelonitrile + beta-D-Glucose (R10035, EC 3.2.1.21). Catalysed by beta-glucosidase: CBP52_00260, CBP52_00915, CBP52_04835; beta-glucosidase: CBP52_00955, CBP52_17320.
* Reduced FMN <=> FMN. Reduced FMN + NADP+ <=> FMN + NADPH + H+ (R05706, EC 1.5.1.38). Catalysed by FMN reductase: CBP52_10430, CBP52_10760.
* 5-Oxoproline <=> L-Glutamate. ATP + 5-Oxoproline + 2 H2O <=> ADP + Orthophosphate + L-Glutamate (R00251, EC 3.5.2.9). Catalysed by 5-oxoprolinase (ATP-hydrolysing) subunit A: CBP52_10230.
* Propanoate <=> Propanoyl-CoA. ATP + Propanoate + CoA <=> AMP + Diphosphate + Propanoyl-CoA (R00925, EC 6.2.1.1). Catalysed by acetyl-CoA synthetase: CBP52_10305.
* Propanoate <=> Propanoyl phosphate. ATP + Propanoate <=> ADP + Propanoyl phosphate (R01353, EC 2.7.2.1). Catalysed by acetate kinase: CBP52_09035.
* D-Tagatose 6-phosphate <=> D-Tagatose 1,6-bisphosphate. D-Tagatose 6-phosphate + ATP <=> D-Tagatose 1,6-bisphosphate + ADP (R03236, EC 2.7.1.11). Catalysed by ATP-dependent phosphofructokinase / diphosphate-dependent phosphofructokinase: CBP52_05060.
* myo-Inositol 4-phosphate <=> myo-Inositol. myo-Inositol 4-phosphate + H2O <=> myo-Inositol + Orthophosphate (R01186, EC 3.1.3.25). Catalysed by myo-inositol-1(or 4)-monophosphatase: CBP52_05835.
* Glycerone <=> Glycerone phosphate. Phosphoenolpyruvate + Glycerone <=> Pyruvate + Glycerone phosphate (R01012, EC 2.7.1.121). Catalysed by phosphoenolpyruvate---glycerone phosphotransferase subunit DhaK: CBP52_02665; phosphoenolpyruvate---glycerone phosphotransferase subunit DhaL: CBP52_02670.
* 3,4-Dihydroxymandelaldehyde <=> 3,4-Dihydroxyphenylethyleneglycol. 3,4-Dihydroxyphenylethyleneglycol + NAD+ <=> 3,4-Dihydroxymandelaldehyde + NADH + H+ (R04880, EC 1.1.1.1). Catalysed by acetaldehyde dehydrogenase / alcohol dehydrogenase: CBP52_00710.
* L-Glutamate 5-semialdehyde <=> L-Glutamate. L-Glutamate 5-semialdehyde + NAD+ + H2O <=> L-Glutamate + NADH + H+ (R00245, EC 1.2.1.88). Catalysed by RHH-type transcriptional regulator, proline utilization regulon repressor / proline dehydrogenase / delta 1-pyrroline-5-carboxylate dehydrogenase: CBP52_05610.
* 3'-Phosphoadenylyl sulfate <=> Adenylyl sulfate. 3'-Phosphoadenylyl sulfate + H2O <=> Adenylyl sulfate + Orthophosphate (R00508, EC 3.1.3.7). Catalysed by 3'(2'), 5'-bisphosphate nucleotidase: CBP52_08050.
* D-Galactose <=> D-Tagatose (R13545, EC 5.3.1.4). Catalysed by L-arabinose isomerase: CBP52_10135.
* Arabinan <=> L-Arabinose. Arabinan + H2O <=> Arabinan + L-Arabinose (R01762, EC 3.2.1.55). Catalysed by alpha-L-arabinofuranosidase: CBP52_04025, CBP52_14385.
* Lactose <=> alpha-D-Glucose + D-Galactose. Lactose + H2O <=> alpha-D-Glucose + D-Galactose (R01678, EC 3.2.1.23). Catalysed by beta-galactosidase: CBP52_10480.
* Raffinose <=> Sucrose. Raffinose + H2O <=> D-Galactose + Sucrose (R01103, EC 3.2.1.22). Catalysed by alpha-galactosidase: CBP52_12330.
* Melibiose <=> D-Glucose. Melibiose + H2O <=> D-Galactose + D-Glucose (R01101, EC 3.2.1.22). Catalysed by alpha-galactosidase: CBP52_12330.
* D-Gal alpha 1->6D-Gal alpha 1->6D-Glucose <=> D-Galactose. D-Gal alpha 1->6D-Gal alpha 1->6D-Glucose + H2O <=> D-Galactose + Melibiose (R05549, EC 3.2.1.22). Catalysed by alpha-galactosidase: CBP52_12330.
* Raffinose <=> Stachyose. Stachyose + H2O <=> Raffinose + D-Galactose (R03634, EC 3.2.1.22). Catalysed by alpha-galactosidase: CBP52_12330.
* sn-Glycerol 3-phosphate <=> Glycerol. sn-Glycerol 3-phosphate + H2O <=> Glycerol + Orthophosphate (R00841, EC 3.1.3.21). Catalysed by glycerol-1-phosphatase: CBP52_03650.
* sn-Glycerol 3-phosphate <=> Glycerone phosphate. sn-Glycerol 3-phosphate + NAD+ <=> Glycerone phosphate + NADH + H+ (R00842, EC 1.1.1.94). Catalysed by glycerol-3-phosphate dehydrogenase (NAD(P)+): CBP52_07720.
* sn-Glycerol 3-phosphate <=> Glycerone phosphate. sn-Glycerol 3-phosphate + NADP+ <=> Glycerone phosphate + NADPH + H+ (R00844, EC 1.1.1.94). Catalysed by glycerol-3-phosphate dehydrogenase (NAD(P)+): CBP52_07720.
* sn-Glycerol 3-phosphate <=> Glycerol. ATP + Glycerol <=> ADP + sn-Glycerol 3-phosphate (R00847, EC 2.7.1.30). Catalysed by glycerol kinase: CBP52_15435.
* sn-Glycerol 3-phosphate <=> Glycerone phosphate. sn-Glycerol 3-phosphate + FAD <=> Glycerone phosphate + FADH2 (R00848, EC 1.1.5.3). Catalysed by glycerol-3-phosphate dehydrogenase: CBP52_15445.
* 1,2-Diacyl-sn-glycerol <=> Phosphatidate. ATP + 1,2-Diacyl-sn-glycerol <=> ADP + Phosphatidate (R02240, EC 2.7.1.107). Catalysed by diacylglycerol kinase (ATP): CBP52_04560, CBP52_10880.
* N-Acetyl-D-glucosamine 6-phosphate <=> D-Glucosamine 6-phosphate. N-Acetyl-D-glucosamine 6-phosphate + H2O <=> D-Glucosamine 6-phosphate + Acetate (R02059, EC 3.5.1.25). Catalysed by N-acetylglucosamine-6-phosphate deacetylase: CBP52_00905.
* Lactosylceramide <=> Globotriaosylceramide. H2O + Globotriaosylceramide <=> D-Galactose + Lactosylceramide (R05961, EC 3.2.1.22). Catalysed by alpha-galactosidase: CBP52_12330.
* Globotriaosylceramide <=> Globoside. H2O + Globoside <=> N-Acetyl-D-galactosamine + Globotriaosylceramide (R05963, EC 3.2.1.52). Catalysed by hexosaminidase: CBP52_16970.
* GM3 <=> GM2. GM2 + H2O <=> GM3 + N-Acetyl-D-galactosamine (R06004, EC 3.2.1.52). Catalysed by hexosaminidase: CBP52_16970.
* Pectate <=> 4-(4-Deoxy-alpha-D-gluc-4-enuronosyl)-D-galacturonate. Pectate <=> 4-(4-Deoxy-alpha-D-gluc-4-enuronosyl)-D-galacturonate + Pectate (R02361, EC 4.2.2.2). Catalysed by pectate lyase: CBP52_05615; pectate lyase: CBP52_02710.
* CDP-diacylglycerol <=> Phosphatidylglycerophosphate. CDP-diacylglycerol + sn-Glycerol 3-phosphate <=> CMP + Phosphatidylglycerophosphate (R01801, EC 2.7.8.5). Catalysed by CDP-diacylglycerol---glycerol-3-phosphate 3-phosphatidyltransferase: CBP52_03045, CBP52_05315.
* CDP-diacylglycerol + Phosphatidylglycerol <=> Cardiolipin. Phosphatidylglycerol + CDP-diacylglycerol <=> Cardiolipin + CMP (R02030, EC 2.7.8.41). Catalysed by cardiolipin synthase (CMP-forming): CBP52_04695.
* D-Glucose 6-phosphate <=> D-Glucose. ATP + D-Glucose <=> ADP + D-Glucose 6-phosphate (R00299, EC 2.7.1.2). Catalysed by glucokinase: CBP52_02075, CBP52_05955.
* D-Glucose 6-phosphate <=> D-Fructose 6-phosphate (R00771, EC 5.3.1.9). Catalysed by glucose-6-phosphate isomerase: CBP52_02045.
* D-Glucose 6-phosphate <=> 1D-myo-Inositol 3-phosphate (R07324, EC 5.5.1.4). Catalysed by myo-inositol-1-phosphate synthase: CBP52_13920.
* Lactosylceramide <=> Glucosylceramide. Lactosylceramide + H2O <=> Glucosylceramide + D-Galactose (R03355, EC 3.2.1.23). Catalysed by beta-galactosidase: CBP52_10480.
* Lactosylceramide sulfate <=> Gangliotriaosylceramide-II3 sulfate. Gangliotriaosylceramide-II3 sulfate + H2O <=> Lactosylceramide sulfate + N-Acetyl-D-galactosamine (R12963, EC 3.2.1.52). Catalysed by hexosaminidase: CBP52_16970.
* Cys-Gly <=> Glycine + L-Cysteine. Cys-Gly + H2O <=> L-Cysteine + Glycine (R00899, EC 3.4.11.1, 3.4.11.2). Catalysed by leucyl aminopeptidase: CBP52_00390, CBP52_06205; aminopeptidase N: CBP52_02325.
* R-S-Cysteinylglycine <=> S-Substituted L-cysteine. R-S-Cysteinylglycine + H2O <=> S-Substituted L-cysteine + Glycine (R04951, EC 3.4.11.1, 3.4.11.2). Catalysed by leucyl aminopeptidase: CBP52_00390, CBP52_06205; aminopeptidase N: CBP52_02325.
* L-Fucose <=> L-Fucono-1,5-lactone. L-Fucose + NAD+ <=> L-Fucono-1,5-lactone + NADH + H+ (R08926, EC 1.1.1.122). Catalysed by D-threo-aldose 1-dehydrogenase: CBP52_13480.
* L-Fucono-1,5-lactone <=> L-Fuconate. L-Fucono-1,5-lactone + H2O <=> L-Fuconate (R10689, EC 3.1.1.120). Catalysed by L-fucono-1,5-lactonase: CBP52_15000.
* Nitroalkane <=> Nitrite. Ethylnitronate + Oxygen + Reduced FMN <=> Acetaldehyde + Nitrite + FMN + H2O (R00025, EC 1.13.12.16). Catalysed by nitronate monooxygenase: CBP52_10950.
* 4-Hydroxy-2-oxoglutarate <=> Glyoxylate. 4-Hydroxy-2-oxoglutarate <=> Pyruvate + Glyoxylate (R00470, EC 4.1.3.42). Catalysed by 2-dehydro-3-deoxyphosphogluconate aldolase / (4S)-4-hydroxy-2-oxoglutarate aldolase: CBP52_11240.
* ITP <=> IMP. ITP + H2O <=> IMP + Diphosphate (R00720, EC 3.6.1.66). Catalysed by XTP/dITP diphosphohydrolase: CBP52_02125.
* ITP <=> IDP. ATP + IDP <=> ADP + ITP (R00722, EC 2.7.4.6). Catalysed by nucleoside-diphosphate kinase: CBP52_02695.
* Ethanol <=> Acetaldehyde. Ethanol + NAD+ <=> Acetaldehyde + NADH + H+ (R00754, EC 1.1.1.1). Catalysed by acetaldehyde dehydrogenase / alcohol dehydrogenase: CBP52_00710.
* Dolichyl phosphate D-mannose <=> GDP-mannose + Dolichyl phosphate. GDP-mannose + Dolichyl phosphate <=> GDP + Dolichyl phosphate D-mannose (R01009, EC 2.4.1.83). Catalysed by dolichol-phosphate mannosyltransferase: CBP52_04580.
* D-Ribose <=> D-Ribose 5-phosphate. ATP + D-Ribose <=> ADP + D-Ribose 5-phosphate (R01051, EC 2.7.1.15). Catalysed by ribokinase: CBP52_14975.
* Butanal <=> Butanoyl-CoA. Butanal + CoA + NAD+ <=> Butanoyl-CoA + NADH + H+ (R01172, EC 1.2.1.10). Catalysed by acetaldehyde dehydrogenase / alcohol dehydrogenase: CBP52_00710.
* O-Acetyl-L-homoserine <=> L-Homocysteine. O-Acetyl-L-homoserine + Hydrogen sulfide <=> L-Homocysteine + Acetate (R01287, EC 2.5.1.49). Catalysed by O-acetylhomoserine (thiol)-lyase: CBP52_15805.
* 1,4-beta-D-Xylan <=> D-Xylose. D-Xylose + 1,4-beta-D-Xylan <=> 1,4-beta-D-Xylan + H2O (R01433, EC 3.2.1.37). Catalysed by xylan 1,4-beta-xylosidase: CBP52_14980.
* D-Xylose <=> D-Xylulose (R01432, EC 5.3.1.5). Catalysed by xylose isomerase: CBP52_15940.
* Deoxycytidine <=> dCMP. dCMP + H2O <=> Deoxycytidine + Orthophosphate (R01664, EC 3.1.3.5). Catalysed by 5'-nucleotidase: CBP52_03535; 5'-nucleotidase: CBP52_10960.
* Pyridoxal <=> Pyridoxamine. Pyridoxamine + H2O + Oxygen <=> Pyridoxal + Ammonia + Hydrogen peroxide (R01710, EC 1.4.3.5). Catalysed by pyridoxamine 5'-phosphate oxidase: CBP52_12265.
* Pyridoxal <=> Pyridoxine. Pyridoxine + Oxygen <=> Pyridoxal + Hydrogen peroxide (R01711, EC 1.4.3.5). Catalysed by pyridoxamine 5'-phosphate oxidase: CBP52_12265.
* (R)-S-Lactoylglutathione <=> (R)-Lactate. (R)-S-Lactoylglutathione + H2O <=> Glutathione + (R)-Lactate (R01736, EC 3.1.2.6). Catalysed by hydroxyacylglutathione hydrolase: CBP52_05215.
* O-Acetyl-L-homoserine <=> L-Homoserine. Acetyl-CoA + L-Homoserine <=> CoA + O-Acetyl-L-homoserine (R01776, EC 2.3.1.31). Catalysed by homoserine O-acetyltransferase/O-succinyltransferase: CBP52_15800.
* O-Acetyl-L-homoserine <=> L-Homocysteine. O-Acetyl-L-homoserine + Thiosulfate + Thioredoxin + H+ <=> L-Homocysteine + Sulfite + Thioredoxin disulfide + Acetate (R02026). Catalysed by cystathionine gamma-synthase: CBP52_07715; O-acetylhomoserine (thiol)-lyase: CBP52_15805.
* Mannitol <=> D-Mannitol 1-phosphate. D-Mannitol 1-phosphate + H2O <=> Mannitol + Orthophosphate (R02167, EC 3.1.3.22). Catalysed by mannitol-1-/sugar-/sorbitol-6-phosphatase: CBP52_12255, CBP52_14170.
* Nicotinamide-beta-riboside <=> Nicotinamide. Nicotinamide-beta-riboside + Orthophosphate <=> Nicotinamide + alpha-D-Ribose 1-phosphate (R02294, EC 2.4.2.1). Catalysed by purine-nucleoside phosphorylase: CBP52_00535.
* Nicotinamide-beta-riboside <=> Nicotinamide D-ribonucleotide. Nicotinamide D-ribonucleotide + H2O <=> Nicotinamide-beta-riboside + Orthophosphate (R02323, EC 3.1.3.5). Catalysed by 5'-nucleotidase: CBP52_03535; 5'-nucleotidase: CBP52_10960.
* Nicotinamide D-ribonucleotide <=> NAD+. NAD+ + H2O <=> AMP + Nicotinamide D-ribonucleotide (R00103, EC 3.6.1.22). Catalysed by NAD+ diphosphatase: CBP52_08650.
* Nicotinamide D-ribonucleotide <=> NAD+. ATP + Nicotinamide D-ribonucleotide <=> Diphosphate + NAD+ (R00137, EC 2.7.7.18). Catalysed by nicotinate-nucleotide adenylyltransferase: CBP52_07400.
* Nicotinamide D-ribonucleotide <=> Nicotinate D-ribonucleotide. Nicotinamide D-ribonucleotide + H2O <=> Nicotinate D-ribonucleotide + Ammonia (R02322, EC 3.5.1.42). Catalysed by nicotinamide-nucleotide amidase: CBP52_03050.
* Deoxycytidine <=> Deoxyuridine. Deoxycytidine + H2O <=> Deoxyuridine + Ammonia (R02485, EC 3.5.4.5). Catalysed by cytidine deaminase: CBP52_00505.
* Deoxyuridine <=> dUMP. ATP + Deoxyuridine <=> ADP + dUMP (R02099, EC 2.7.1.21). Catalysed by thymidine kinase: CBP52_05850.
* Deoxyuridine <=> dUMP. dUMP + H2O <=> Deoxyuridine + Orthophosphate (R02102, EC 3.1.3.5). Catalysed by 5'-nucleotidase: CBP52_03535; 5'-nucleotidase: CBP52_10960.
* Deoxyuridine <=> Uracil. Deoxyuridine + Orthophosphate <=> Uracil + 2-Deoxy-D-ribose 1-phosphate (R02484, EC 2.4.2.4, 2.4.2.1). Catalysed by thymidine phosphorylase: CBP52_00510; purine-nucleoside phosphorylase: CBP52_00535.
* beta-D-Fructose 6-phosphate <=> alpha-D-Glucose 6-phosphate. alpha-D-Glucose 6-phosphate <=> beta-D-Fructose 6-phosphate (R02740, EC 5.3.1.9). Catalysed by glucose-6-phosphate isomerase: CBP52_02045.
* 2-Deoxy-D-ribose 5-phosphate <=> D-Glyceraldehyde 3-phosphate. 2-Deoxy-D-ribose 5-phosphate <=> D-Glyceraldehyde 3-phosphate + Acetaldehyde (R01066, EC 4.1.2.4). Catalysed by deoxyribose-phosphate aldolase: CBP52_00525.
* 2-Deoxy-D-ribose 5-phosphate <=> Deoxyribose. 2-Deoxy-D-ribose 5-phosphate + ADP <=> Deoxyribose + ATP (R02750, EC 2.7.1.15). Catalysed by ribokinase: CBP52_14975.
* 3-Oxoacyl-[acyl-carrier protein] <=> (3R)-3-Hydroxyacyl-[acyl-carrier protein]. (3R)-3-Hydroxyacyl-[acyl-carrier protein] + NADP+ <=> 3-Oxoacyl-[acyl-carrier protein] + NADPH + H+ (R02767, EC 1.1.1.100). Catalysed by 3-oxoacyl-[acyl-carrier protein] reductase: CBP52_10800, CBP52_12465.
* UDP-N-acetylmuramoyl-L-alanine <=> UDP-N-acetylmuramoyl-L-alanyl-D-glutamate. ATP + UDP-N-acetylmuramoyl-L-alanine + D-Glutamate <=> ADP + Orthophosphate + UDP-N-acetylmuramoyl-L-alanyl-D-glutamate (R02783, EC 6.3.2.9). Catalysed by UDP-N-acetylmuramoylalanine--D-glutamate ligase: CBP52_03340.
* UDP-N-acetylmuramoyl-L-alanyl-gamma-D-glutamyl-L-lysine <=> UDPMurNAc(oyl-L-Ala-D-gamma-Glu-L-Lys-D-Ala-D-Ala). ATP + UDP-N-acetylmuramoyl-L-alanyl-gamma-D-glutamyl-L-lysine + D-Alanyl-D-alanine <=> ADP + Orthophosphate + UDPMurNAc(oyl-L-Ala-D-gamma-Glu-L-Lys-D-Ala-D-Ala) (R04573, EC 6.3.2.10). Catalysed by UDP-N-acetylmuramoyl-tripeptide--D-alanyl-D-alanine ligase: CBP52_03330.
* UDPMurNAc(oyl-L-Ala-D-gamma-Glu-L-Lys-D-Ala-D-Ala) <=> MurAc(oyl-L-Ala-D-gamma-Glu-L-Lys-D-Ala-D-Ala)-diphospho-undecaprenol. UDPMurNAc(oyl-L-Ala-D-gamma-Glu-L-Lys-D-Ala-D-Ala) + di-trans,poly-cis-Undecaprenyl phosphate <=> UMP + MurAc(oyl-L-Ala-D-gamma-Glu-L-Lys-D-Ala-D-Ala)-diphospho-undecaprenol (R05629, EC 2.7.8.13). Catalysed by phospho-N-acetylmuramoyl-pentapeptide-transferase: CBP52_03335.
* MurAc(oyl-L-Ala-D-gamma-Glu-L-Lys-D-Ala-D-Ala)-diphospho-undecaprenol <=> Undecaprenyl-diphospho-N-acetylmuramoyl-(N-acetylglucosamine)-L-alanyl-gamma-D-glutamyl-L-lysyl-D-alanyl-D-alanine. MurAc(oyl-L-Ala-D-gamma-Glu-L-Lys-D-Ala-D-Ala)-diphospho-undecaprenol + UDP-N-acetyl-alpha-D-glucosamine <=> Undecaprenyl-diphospho-N-acetylmuramoyl-(N-acetylglucosamine)-L-alanyl-gamma-D-glutamyl-L-lysyl-D-alanyl-D-alanine + UDP (R05662, EC 2.4.1.227). Catalysed by UDP-N-acetylglucosamine--N-acetylmuramyl-(pentapeptide) pyrophosphoryl-undecaprenol N-acetylglucosamine transferase: CBP52_03350.
* XTP <=> Xanthosine 5'-phosphate. XTP + H2O <=> Xanthosine 5'-phosphate + Diphosphate (R02720, EC 3.6.1.66). Catalysed by XTP/dITP diphosphohydrolase: CBP52_02125.
* Pantetheine <=> Pantetheine 4'-phosphate. ATP + Pantetheine <=> ADP + Pantetheine 4'-phosphate (R02971, EC 2.7.1.33). Catalysed by type I pantothenate kinase: CBP52_09225.
* 3-Mercaptolactate <=> Mercaptopyruvate. 3-Mercaptolactate + NAD+ <=> Mercaptopyruvate + NADH + H+ (R03104, EC 1.1.1.27). Catalysed by L-lactate dehydrogenase: CBP52_03200, CBP52_16280.
* O-Acetyl-L-homoserine <=> L-Cystathionine. O-Acetyl-L-homoserine + L-Cysteine <=> L-Cystathionine + Acetate (R03217, EC 2.5.1.48). Catalysed by cystathionine gamma-synthase: CBP52_07715.
* Carbamate <=> Carbamoyl phosphate. ATP + Carbamate <=> ADP + Carbamoyl phosphate (R01395, EC 6.3.5.5). Catalysed by carbamoyl-phosphate synthase large subunit: carB, CBP52_10415; carbamoyl-phosphate synthase small subunit: CBP52_04430.
* D-Allose 6-phosphate <=> D-Allulose 6-phosphate (R09030, EC 5.3.1.6). Catalysed by ribose 5-phosphate isomerase B: CBP52_02345.
* L-Selenocysteine <=> L-Alanine + Hydrogen selenide. L-Selenocysteine + Reduced acceptor <=> Hydrogen selenide + L-Alanine + Acceptor (R03599, EC 4.4.1.16). Catalysed by cysteine desulfurase / selenocysteine lyase: CBP52_03755.
* Phylloquinone <=> Phylloquinol. Phylloquinone + NADH + H+ <=> Phylloquinol + NAD+ (R03816, EC 1.6.5.2). Catalysed by NAD(P)H dehydrogenase (quinone): CBP52_12070.
* Glutaminyl-tRNA <=> L-Glutamyl-tRNA(Gln). Glutaminyl-tRNA + L-Glutamate + Orthophosphate + ADP <=> L-Glutamyl-tRNA(Gln) + L-Glutamine + ATP + H2O (R03905, EC 6.3.5.7). Catalysed by aspartyl-tRNA(Asn)/glutamyl-tRNA(Gln) amidotransferase subunit A: CBP52_01200; aspartyl-tRNA(Asn)/glutamyl-tRNA(Gln) amidotransferase subunit B: CBP52_01205; aspartyl-tRNA(Asn)/glutamyl-tRNA(Gln) amidotransferase subunit C: CBP52_01195.
* Globoside <=> alpha-D-Galactosyl-(1->4)-beta-D-galactosyl-(1->4)-beta-D-glucosyl-(1<->1)-ceramide. alpha-D-Galactosyl-(1->4)-beta-D-galactosyl-(1->4)-beta-D-glucosyl-(1<->1)-ceramide + N-Acetyl-D-galactosamine <=> Globoside + H2O (R04184, EC 3.2.1.52). Catalysed by hexosaminidase: CBP52_16970.
* alpha-D-Galactosyl-(1->4)-beta-D-galactosyl-(1->4)-beta-D-glucosyl-(1<->1)-ceramide <=> Lactosylceramide. alpha-D-Galactosyl-(1->4)-beta-D-galactosyl-(1->4)-beta-D-glucosyl-(1<->1)-ceramide + H2O <=> D-Galactose + Lactosylceramide (R03618, EC 3.2.1.22). Catalysed by alpha-galactosidase: CBP52_12330.
* N-Acetyl-D-galactosaminyl-(N-acetylneuraminyl)-D-galactosyl-D-glucosylceramide <=> GM3. N-Acetyl-D-galactosaminyl-(N-acetylneuraminyl)-D-galactosyl-D-glucosylceramide + H2O <=> GM3 + N-Acetyl-D-galactosamine (R04586, EC 3.2.1.52). Catalysed by hexosaminidase: CBP52_16970.
* Phenylpropanoate <=> cis-3-(Carboxy-ethyl)-3,5-cyclo-hexadiene-1,2-diol. Phenylpropanoate + Oxygen + NADH + H+ <=> cis-3-(Carboxy-ethyl)-3,5-cyclo-hexadiene-1,2-diol + NAD+ (R06782, EC 1.14.12.19). Catalysed by 3-phenylpropionate/trans-cinnamate dioxygenase ferredoxin reductase component: CBP52_08885; 3-phenylpropionate/trans-cinnamate dioxygenase ferredoxin component: CBP52_03745.
* L-Selenocysteine <=> L-Selenocystathionine. O-Phosphorylhomoserine + L-Selenocysteine <=> L-Selenocystathionine + Orthophosphate (R04944, EC 2.5.1.48). Catalysed by cystathionine gamma-synthase: CBP52_07715.
* Selenohomocysteine <=> L-Selenomethionine. Selenohomocysteine + 5-Methyltetrahydropteroyltri-L-glutamate <=> L-Selenomethionine + Tetrahydropteroyltri-L-glutamate (R09365, EC 2.1.1.14). Catalysed by 5-methyltetrahydropteroyltriglutamate--homocysteine methyltransferase: CBP52_14685.
* L-Selenomethionine <=> Selenomethionyl-tRNA(Met). ATP + L-Selenomethionine + tRNA(Met) <=> AMP + Diphosphate + Selenomethionyl-tRNA(Met) (R04773, EC 6.1.1.10). Catalysed by methionyl-tRNA synthetase: CBP52_14245, CBP52_17015.
* L-Selenocysteine <=> L-Selenocystathionine. O-Succinyl-L-homoserine + L-Selenocysteine <=> L-Selenocystathionine + Succinate (R04946, EC 2.5.1.48). Catalysed by cystathionine gamma-synthase: CBP52_07715.
* GA2 <=> Lactosylceramide. GA2 + H2O <=> Lactosylceramide + N-Acetyl-D-galactosamine (R03492, EC 3.2.1.52). Catalysed by hexosaminidase: CBP52_16970.
* trans-3-Chloroallyl aldehyde <=> trans-3-Chloro-2-propene-1-ol. trans-3-Chloro-2-propene-1-ol + NAD+ <=> trans-3-Chloroallyl aldehyde + NADH + H+ (R05233, EC 1.1.1.1). Catalysed by acetaldehyde dehydrogenase / alcohol dehydrogenase: CBP52_00710.
* cis-3-Chloroallyl aldehyde <=> cis-3-Chloro-2-propene-1-ol. cis-3-Chloro-2-propene-1-ol + NAD+ <=> cis-3-Chloroallyl aldehyde + NADH + H+ (R05234, EC 1.1.1.1). Catalysed by acetaldehyde dehydrogenase / alcohol dehydrogenase: CBP52_00710.
* 4-Chlorocatechol <=> 5-Chloro-2-hydroxymuconic semialdehyde. 4-Chlorocatechol + Oxygen <=> 5-Chloro-2-hydroxymuconic semialdehyde (R05406, EC 1.13.11.2). Catalysed by catechol 2,3-dioxygenase: CBP52_04840.
* L-Allothreonine <=> Glycine. L-Allothreonine <=> Glycine + Acetaldehyde (R06171, EC 4.1.2.48). Catalysed by threonine aldolase: CBP52_04730.
* (R)-Lipoate <=> Lipoyl-AMP. ATP + (R)-Lipoate <=> Diphosphate + Lipoyl-AMP (R07770, EC 6.3.1.20). Catalysed by lipoate---protein ligase: CBP52_01345.
* Linamarin <=> Acetone cyanohydrin. Linamarin + H2O <=> Acetone cyanohydrin + beta-D-Glucose (R10040, EC 3.2.1.21). Catalysed by beta-glucosidase: CBP52_00260, CBP52_00915, CBP52_04835; beta-glucosidase: CBP52_00955, CBP52_17320.
* (S)-2-Aminobutanoate <=> 2-Oxobutanoate. (S)-2-Aminobutanoate + 2-Oxoglutarate <=> 2-Oxobutanoate + L-Glutamate (R10991, EC 2.6.1.42). Catalysed by branched-chain amino acid aminotransferase: CBP52_05340.
* (R)-Lipoate <=> Enzyme N6-(lipoyl)lysine. ATP + (R)-Lipoate + [Lipoyl-carrier protein]-L-lysine <=> Protein N6-(lipoyl)lysine + AMP + Diphosphate (R11143, EC 6.3.1.20). Catalysed by lipoate---protein ligase: CBP52_01345.
* Isomaltose <=> D-Glucose. Isomaltose + H2O <=> alpha-D-Glucose + D-Glucose (R01718, EC 3.2.1.10). Catalysed by oligo-1,6-glucosidase: CBP52_01275.
* (R)-Lipoate <=> Lipoylprotein. ATP + (R)-Lipoate + Glycine cleavage system H <=> Lipoylprotein + AMP + Diphosphate (R12433, EC 6.3.1.20). Catalysed by lipoate---protein ligase: CBP52_01345.
* Dihydrolipoate <=> Dihydrolipoyl-AMP. ATP + Dihydrolipoate <=> Dihydrolipoyl-AMP + Diphosphate (R12434). Catalysed by lipoate---protein ligase: CBP52_01345.
* Daidzin <=> Daidzein. Daidzin + H2O <=> Daidzein + beta-D-Glucose (R13051, EC 3.2.1.21). Catalysed by beta-glucosidase: CBP52_00260, CBP52_00915, CBP52_04835; beta-glucosidase: CBP52_00955, CBP52_17320.
* Acyl-[acyl-carrier protein] + Malonyl-[acyl-carrier protein] <=> 3-Oxoacyl-[acyl-carrier protein] + CO2 + Acyl-carrier protein (R02768, EC 2.3.1.179). Catalysed by 3-oxoacyl-[acyl-carrier-protein] synthase II: CBP52_06505.

Other genes on the map:
* CBP52_00850: ATP synthase F0 subunit A [K02108]
* CBP52_00860: F0F1 ATP synthase subunit B [K02109]
* CBP52_00855: ATP synthase F0 subunit C [K02110]
* CBP52_00870: F0F1 ATP synthase subunit alpha [K02111; EC 7.1.2.2, 7.2.2.1]
* CBP52_00880: F0F1 ATP synthase subunit beta [K02112; EC 7.1.2.2, 7.2.2.1]
* CBP52_00865: F0F1 ATP synthase subunit delta [K02113]
* CBP52_00885: hypothetical protein [K02114]
* CBP52_00875: F0F1 ATP synthase subunit gamma [K02115]
* CBP52_06025: cytochrome c oxidase subunit I [K02274; EC 7.1.1.9]
* CBP52_06030: cytochrome c oxidase subunit II [K02275; EC 7.1.1.9]
* CBP52_05995: cytochrome B [K02276; EC 7.1.1.9]
* CBP52_02080: glucosamine-6-phosphate deaminase [K02564; EC 3.5.99.6]
* CBP52_17325: NADH dehydrogenase FAD-containing subunit [K03885; EC 1.6.5.9]
* CBP52_06000: cystathionine beta-lyase [K03889; EC 7.1.1.8]
* CBP52_06005: ubiquinol-cytochrome C reductase [K03890; EC 7.1.1.8]
* CBP52_06010: ubiquinol-cytochrome c reductase cytochrome b subunit [K03891; EC 7.1.1.8]
* CBP52_13660: cell division protein FtsI [K05364]
* CBP52_15820: D-alanyl-D-alanine carboxypeptidase/D-alanyl-D-alanine-endopeptidase [K07259; EC 3.4.16.4, 3.4.21.-]
* CBP52_14840: hypothetical protein [K07260; EC 3.4.17.14]
* CBP52_15025: hypothetical protein [K07260; EC 3.4.17.14]
* CBP52_15605: hypothetical protein [K07260; EC 3.4.17.14]
* CBP52_14255: ornithine monooxygenase [K10531; EC 1.14.13.195, 1.14.13.196]
* CBP52_01110: N-acyl-D-glucosamine 2-epimerase [K18479; EC 5.3.1.31]
* CBP52_06020: cytochrome C oxidase subunit IV [K27109; EC 7.1.1.9]

This pathway is Metabolic pathways - Cellulomonas sp. PSBB021.
KEGG pathway cez01100

Modules complete in this genome:
* Valine/isoleucine biosynthesis, pyruvate => valine / 2-oxobutanoate => isoleucine (M00019)
* Serine biosynthesis, glycerate-3P => serine (M00020)
* Cysteine biosynthesis, serine => cysteine (M00021)
* C10-C20 isoprenoid biosynthesis, bacteria (M00364)
* C10-C20 isoprenoid biosynthesis, archaea (M00365)
* Histidine biosynthesis, PRPP => histidine (M00026)
* Ornithine biosynthesis, glutamate => ornithine (M00028)
* Adenine ribonucleotide biosynthesis, IMP => ADP,ATP (M00049)
* Guanine ribonucleotide biosynthesis, IMP => GDP,GTP (M00050)
* Pyrimidine ribonucleotide biosynthesis, UMP => UDP/UTP,CDP/CTP (M00052)
* Deoxyribonucleotide biosynthesis, ADP/GDP/CDP/UDP => dATP/dGTP/dCTP/dUTP (M00053)
* beta-Oxidation, acyl-CoA synthesis (M00086)
* Glucuronate degradation, glucuronate => pyruvate + glyceraldehyde-3P (M00061)
* Succinate dehydrogenase, prokaryotes (M00149)
* Citrate cycle, first carbon oxidation, oxaloacetate => 2-oxoglutarate (M00010)
* Citrate cycle, second carbon oxidation, 2-oxoglutarate => oxaloacetate (M00011)
* Glyoxylate cycle (M00012)
* Glycolysis, core module involving three-carbon compounds (M00002)
* Pentose phosphate pathway (Pentose phosphate cycle) (M00004)
* PRPP biosynthesis, ribose-5P => PRPP (M00005)
* Pentose phosphate pathway, oxidative phase, glucose-6P => ribulose-5P (M00006)
* Glycolysis (Embden-Meyerhof pathway), glucose => pyruvate (M00001)
* NAD biosynthesis, aspartate => quinolinate => NAD (M00115)
* Pentose phosphate pathway, non-oxidative phase, fructose-6P => ribose-5P (M00007)
* Citrate cycle (TCA cycle, Krebs cycle) (M00009)
* Proline biosynthesis, glutamate => proline (M00015)
* Lysine biosynthesis, succinyl-DAP pathway, aspartate => lysine (M00016)
* Threonine biosynthesis, aspartate => homoserine => threonine (M00018)
* Coenzyme A biosynthesis, pantothenate => CoA (M00120)
* C5 isoprenoid biosynthesis, non-mevalonate pathway (M00096)
* Cytochrome bc1 complex respiratory unit (M00151)
* Cytochrome c oxidase, prokaryotes (M00155)
* UDP-Glc biosynthesis, Glc => UDP-Glc (M00549)
* Glycine cleavage system (M00621)
* Galactose degradation, Leloir pathway, galactose => alpha-D-glucose-1P (M00632)
* UDP-Gal biosynthesis, Gal => UDP-Gal (M00554)
* Isoleucine biosynthesis, threonine => 2-oxobutanoate => isoleucine (M00570)
* F-type ATPase, prokaryotes and chloroplasts (M00157)
* Phosphate acetyltransferase-acetate kinase pathway, acetyl-CoA => acetate (M00579)
* Leucine biosynthesis, 2-oxoisovalerate => 2-oxoisocaproate (M00432)
* CAM (Crassulacean acid metabolism), dark (M00168)
* Pyruvate oxidation, pyruvate => acetyl-CoA (M00307)
* Arginine biosynthesis, ornithine => arginine (M00844)
* dTDP-L-Rha biosynthesis, Glc-1P => dTDP-L-Rha (M00793)
* Lipoic acid biosynthesis, plants and bacteria, octanoyl-ACP => dihydrolipoyl-E2/H (M00881)
* Pyrimidine deoxyribonucleotide biosynthesis, UDP => dTTP (M00938)
* Proline degradation, proline => glutamate (M00970)
* UDP-GlcNAc biosynthesis, prokaryotes, Fru-6P => UDP-GlcNAc (M00909)
* Pyridoxal phosphate biosynthesis, R5P + glyceraldehyde-3P + glutamine => pyridoxal-P (M00916)
* Thiamine salvage pathway, HMP/HET => TMP (M00899)
* Ornithine-ammonia cycle (M00978)
* GDP-Man biosynthesis, Fru-6P => GDP-Man (M01000)

Related pathways:
* Glycolysis / Gluconeogenesis; Citrate cycle (TCA cycle); Pentose phosphate pathway; Pentose and glucuronate interconversions; Fructose and mannose metabolism; Galactose metabolism; Ascorbate and aldarate metabolism; Fatty acid biosynthesis; Fatty acid degradation; Ubiquinone and other terpenoid-quinone biosynthesis; Oxidative phosphorylation; Arginine biosynthesis; Purine metabolism; Pyrimidine metabolism; Alanine, aspartate and glutamate metabolism; Glycine, serine and threonine metabolism; Monobactam biosynthesis; Cysteine and methionine metabolism; Valine, leucine and isoleucine degradation; Valine, leucine and isoleucine biosynthesis; Lysine biosynthesis; Lysine degradation; Penicillin and cephalosporin biosynthesis; Arginine and proline metabolism; Carbapenem biosynthesis; Histidine metabolism; Tyrosine metabolism; Phenylalanine metabolism; Benzoate degradation; Tryptophan metabolism; Phenylalanine, tyrosine and tryptophan biosynthesis; Novobiocin biosynthesis; Phenazine biosynthesis; beta-Alanine metabolism; Taurine and hypotaurine metabolism; Selenocompound metabolism; Cyanoamino acid metabolism; D-Amino acid metabolism; Glutathione metabolism; Starch and sucrose metabolism; Other glycan degradation; Other types of O-glycan biosynthesis; Mannose type O-glycan biosynthesis; Amino sugar and nucleotide sugar metabolism; Streptomycin biosynthesis; Polyketide sugar unit biosynthesis; Acarbose and validamycin biosynthesis; O-Antigen nucleotide sugar biosynthesis; O-Antigen repeat unit biosynthesis; Exopolysaccharide biosynthesis; Peptidoglycan biosynthesis; Teichoic acid biosynthesis; Glycerolipid metabolism; Inositol phosphate metabolism; Glycerophospholipid metabolism; alpha-Linolenic acid metabolism; Sphingolipid metabolism; Pyruvate metabolism; Xylene degradation; Chloroalkane and chloroalkene degradation; Naphthalene degradation; Glyoxylate and dicarboxylate metabolism; Propanoate metabolism; Butanoate metabolism; C5-Branched dibasic acid metabolism; One carbon pool by folate; Methane metabolism; Carbon fixation by Calvin cycle; Other carbon fixation pathways; Thiamine metabolism; Riboflavin metabolism; Vitamin B6 metabolism; Nicotinate and nicotinamide metabolism; Pantothenate and CoA biosynthesis; Biotin metabolism; Lipoic acid metabolism; Folate biosynthesis; Atrazine degradation; Porphyrin metabolism; Terpenoid backbone biosynthesis; Carotenoid biosynthesis; Pinene, camphor and geraniol degradation; Nitrogen metabolism; Sulfur metabolism; Degradation of flavonoids; Biosynthesis of various plant secondary metabolites; Biosynthesis of unsaturated fatty acids; Biosynthesis of siderophore group nonribosomal peptides; Biosynthesis of enediyne antibiotics
